# Cyanoamino acid metabolism - Halobacterium sp. GSL-19
KEGG pathway hags00460
Organism: Halobacterium sp. GSL-19 (Prokaryotes > Archaea > Methanobacteriota > Halobacterium)
Genes are placed on KEGG's reference pathway by orthology. The organism may not use every step.
Class: Metabolism > Metabolism of other amino acids

Reactions
L-Asparagine => L-Aspartate. L-Asparagine + H2O <=> L-Aspartate + Ammonia (R00485, EC 3.5.1.1). Catalysed by L-asparaginase / beta-aspartyl-peptidase: JT689_08875.
Glycine <=> L-Serine. 5,10-Methylenetetrahydrofolate + Glycine + H2O <=> Tetrahydrofolate + L-Serine (R00945, EC 2.1.2.1). Catalysed by glycine hydroxymethyltransferase: JT689_07085.
